# Metabolic pathways - Clostridium botulinum Ba4 (part 1 of 5)
KEGG pathway cbi01100
Organism: Clostridium botulinum Ba4 (Prokaryotes > Bacteria > Clostridia > Clostridium)
The steps and any description are KEGG's general ones. This genome's genes are matched to them by orthology.
Class: Pathway map

Fatty acid biosynthesis, elongation (module M00083, complete in this genome)
(1) Acetyl-[acyl-carrier protein] + Malonyl-[acyl-carrier protein] <=> Acetoacetyl-[acp]. Acetyl-[acyl-carrier protein] + Malonyl-[acyl-carrier protein] <=> Acetoacetyl-[acp] + CO2 + Acyl-carrier protein (R04355, EC 2.3.1.179). Catalysed by 3-oxoacyl-[acyl-carrier-protein] synthase II: fabF (CLJ_B3928).
(2) Acetoacetyl-[acp] <=> (3R)-3-Hydroxybutanoyl-[acyl-carrier protein]. (3R)-3-Hydroxybutanoyl-[acyl-carrier protein] + NADP+ <=> Acetoacetyl-[acp] + NADPH + H+ (R04533, EC 1.1.1.100). Catalysed by 3-oxoacyl-[acyl-carrier protein] reductase: CLJ_B0579, fabG (CLJ_B3929).
(3) (3R)-3-Hydroxybutanoyl-[acyl-carrier protein] <=> But-2-enoyl-[acyl-carrier protein]. (3R)-3-Hydroxybutanoyl-[acyl-carrier protein] <=> But-2-enoyl-[acyl-carrier protein] + H2O (R04428, EC 4.2.1.59). Catalysed by 3-hydroxyacyl-[acyl-carrier-protein] dehydratase: fabZ (CLJ_B3926).
(4) But-2-enoyl-[acyl-carrier protein] <=> Butyryl-[acp]. Butyryl-[acp] + NAD+ <=> But-2-enoyl-[acyl-carrier protein] + NADH + H+ (R04429, EC 1.3.1.9). Catalysed by enoyl-[acyl-carrier protein] reductase II: CLJ_B3931.
(5) Butyryl-[acp] + Malonyl-[acyl-carrier protein] <=> 3-Oxohexanoyl-[acp]. Butyryl-[acp] + Malonyl-[acyl-carrier protein] <=> 3-Oxohexanoyl-[acp] + CO2 + Acyl-carrier protein (R04952, EC 2.3.1.179). Catalysed by 3-oxoacyl-[acyl-carrier-protein] synthase II: fabF.
(6) 3-Oxohexanoyl-[acp] <=> (3R)-3-Hydroxyhexanoyl-[acyl-carrier protein]. (3R)-3-Hydroxyhexanoyl-[acyl-carrier protein] + NADP+ <=> 3-Oxohexanoyl-[acp] + NADPH + H+ (R04953, EC 1.1.1.100). Catalysed by 3-oxoacyl-[acyl-carrier protein] reductase: CLJ_B0579, fabG.
(7) (3R)-3-Hydroxyhexanoyl-[acyl-carrier protein] <=> trans-Hex-2-enoyl-[acp]. (3R)-3-Hydroxyhexanoyl-[acyl-carrier protein] <=> trans-Hex-2-enoyl-[acp] + H2O (R04954, EC 4.2.1.59). Catalysed by 3-hydroxyacyl-[acyl-carrier-protein] dehydratase: fabZ.
(8) trans-Hex-2-enoyl-[acp] <=> Hexanoyl-[acp]. Hexanoyl-[acp] + NAD+ <=> trans-Hex-2-enoyl-[acp] + NADH + H+ (R04955, EC 1.3.1.9). Catalysed by enoyl-[acyl-carrier protein] reductase II: CLJ_B3931.
(9) Hexanoyl-[acp] + Malonyl-[acyl-carrier protein] <=> 3-Oxooctanoyl-[acp]. Hexanoyl-[acp] + Malonyl-[acyl-carrier protein] <=> 3-Oxooctanoyl-[acp] + CO2 + Acyl-carrier protein (R04957, EC 2.3.1.179). Catalysed by 3-oxoacyl-[acyl-carrier-protein] synthase II: fabF.
(10) 3-Oxooctanoyl-[acp] <=> (3R)-3-Hydroxyoctanoyl-[acyl-carrier protein]. (3R)-3-Hydroxyoctanoyl-[acyl-carrier protein] + NADP+ <=> 3-Oxooctanoyl-[acp] + NADPH + H+ (R04536, EC 1.1.1.100). Catalysed by 3-oxoacyl-[acyl-carrier protein] reductase: CLJ_B0579, fabG.
(11) (3R)-3-Hydroxyoctanoyl-[acyl-carrier protein] <=> trans-Oct-2-enoyl-[acp]. (3R)-3-Hydroxyoctanoyl-[acyl-carrier protein] <=> trans-Oct-2-enoyl-[acp] + H2O (R04537, EC 4.2.1.59). Catalysed by 3-hydroxyacyl-[acyl-carrier-protein] dehydratase: fabZ.
(12) trans-Oct-2-enoyl-[acp] <=> Octanoyl-[acp]. Octanoyl-[acp] + NAD+ <=> trans-Oct-2-enoyl-[acp] + NADH + H+ (R04958, EC 1.3.1.9). Catalysed by enoyl-[acyl-carrier protein] reductase II: CLJ_B3931.
(13) Octanoyl-[acp] + Malonyl-[acyl-carrier protein] <=> 3-Oxodecanoyl-[acp]. Octanoyl-[acp] + Malonyl-[acyl-carrier protein] <=> 3-Oxodecanoyl-[acp] + CO2 + Acyl-carrier protein (R04960, EC 2.3.1.179). Catalysed by 3-oxoacyl-[acyl-carrier-protein] synthase II: fabF.
(14) 3-Oxodecanoyl-[acp] <=> (3R)-3-Hydroxydecanoyl-[acyl-carrier protein]. (3R)-3-Hydroxydecanoyl-[acyl-carrier protein] + NADP+ <=> 3-Oxodecanoyl-[acp] + NADPH (R04534, EC 1.1.1.100). Catalysed by 3-oxoacyl-[acyl-carrier protein] reductase: CLJ_B0579, fabG.
(15) (3R)-3-Hydroxydecanoyl-[acyl-carrier protein] <=> trans-Dec-2-enoyl-[acp]. (3R)-3-Hydroxydecanoyl-[acyl-carrier protein] <=> trans-Dec-2-enoyl-[acp] + H2O (R04535, EC 4.2.1.59). Catalysed by 3-hydroxyacyl-[acyl-carrier-protein] dehydratase: fabZ.
(16) trans-Dec-2-enoyl-[acp] <=> Decanoyl-[acp]. Decanoyl-[acp] + NAD+ <=> trans-Dec-2-enoyl-[acp] + NADH + H+ (R04961, EC 1.3.1.9). Catalysed by enoyl-[acyl-carrier protein] reductase II: CLJ_B3931.
(17) Decanoyl-[acp] + Malonyl-[acyl-carrier protein] <=> 3-Oxododecanoyl-[acp]. Decanoyl-[acp] + Malonyl-[acyl-carrier protein] <=> 3-Oxododecanoyl-[acp] + CO2 + Acyl-carrier protein (R04963, EC 2.3.1.179). Catalysed by 3-oxoacyl-[acyl-carrier-protein] synthase II: fabF.
(18) 3-Oxododecanoyl-[acp] <=> (3R)-3-Hydroxydodecanoyl-[acyl-carrier protein]. (3R)-3-Hydroxydodecanoyl-[acyl-carrier protein] + NADP+ <=> 3-Oxododecanoyl-[acp] + NADPH + H+ (R04964, EC 1.1.1.100). Catalysed by 3-oxoacyl-[acyl-carrier protein] reductase: CLJ_B0579, fabG.
(19) (3R)-3-Hydroxydodecanoyl-[acyl-carrier protein] <=> trans-Dodec-2-enoyl-[acp]. (3R)-3-Hydroxydodecanoyl-[acyl-carrier protein] <=> trans-Dodec-2-enoyl-[acp] + H2O (R04965, EC 4.2.1.59). Catalysed by 3-hydroxyacyl-[acyl-carrier-protein] dehydratase: fabZ.
(20) trans-Dodec-2-enoyl-[acp] <=> Dodecanoyl-[acyl-carrier protein]. Dodecanoyl-[acyl-carrier protein] + NAD+ <=> trans-Dodec-2-enoyl-[acp] + NADH + H+ (R04724, EC 1.3.1.9). Catalysed by enoyl-[acyl-carrier protein] reductase II: CLJ_B3931.
(21) Dodecanoyl-[acyl-carrier protein] + Malonyl-[acyl-carrier protein] <=> 3-Oxotetradecanoyl-[acp]. Dodecanoyl-[acyl-carrier protein] + Malonyl-[acyl-carrier protein] <=> 3-Oxotetradecanoyl-[acp] + CO2 + Acyl-carrier protein (R04726, EC 2.3.1.179). Catalysed by 3-oxoacyl-[acyl-carrier-protein] synthase II: fabF.
(22) 3-Oxotetradecanoyl-[acp] <=> (3R)-3-Hydroxytetradecanoyl-[acyl-carrier protein]. (3R)-3-Hydroxytetradecanoyl-[acyl-carrier protein] + NADP+ <=> 3-Oxotetradecanoyl-[acp] + NADPH + H+ (R04566, EC 1.1.1.100). Catalysed by 3-oxoacyl-[acyl-carrier protein] reductase: CLJ_B0579, fabG.
(23) (3R)-3-Hydroxytetradecanoyl-[acyl-carrier protein] <=> trans-Tetradec-2-enoyl-[acp]. (3R)-3-Hydroxytetradecanoyl-[acyl-carrier protein] <=> trans-Tetradec-2-enoyl-[acp] + H2O (R04568, EC 4.2.1.59). Catalysed by 3-hydroxyacyl-[acyl-carrier-protein] dehydratase: fabZ.
(24) trans-Tetradec-2-enoyl-[acp] <=> Tetradecanoyl-[acp]. Tetradecanoyl-[acp] + NAD+ <=> trans-Tetradec-2-enoyl-[acp] + NADH + H+ (R04966, EC 1.3.1.9). Catalysed by enoyl-[acyl-carrier protein] reductase II: CLJ_B3931.
(25) Tetradecanoyl-[acp] + Malonyl-[acyl-carrier protein] <=> 3-Oxohexadecanoyl-[acp]. Tetradecanoyl-[acp] + Malonyl-[acyl-carrier protein] <=> 3-Oxohexadecanoyl-[acp] + CO2 + Acyl-carrier protein (R04968, EC 2.3.1.179). Catalysed by 3-oxoacyl-[acyl-carrier-protein] synthase II: fabF.
(26) 3-Oxohexadecanoyl-[acp] <=> (3R)-3-Hydroxypalmitoyl-[acyl-carrier protein]. (3R)-3-Hydroxypalmitoyl-[acyl-carrier protein] + NADP+ <=> 3-Oxohexadecanoyl-[acp] + NADPH + H+ (R04543, EC 1.1.1.100). Catalysed by 3-oxoacyl-[acyl-carrier protein] reductase: CLJ_B0579, fabG.
(27) (3R)-3-Hydroxypalmitoyl-[acyl-carrier protein] <=> trans-Hexadec-2-enoyl-[acp]. (3R)-3-Hydroxypalmitoyl-[acyl-carrier protein] <=> trans-Hexadec-2-enoyl-[acp] + H2O (R04544, EC 4.2.1.59). Catalysed by 3-hydroxyacyl-[acyl-carrier-protein] dehydratase: fabZ.
(28) trans-Hexadec-2-enoyl-[acp] <=> Hexadecanoyl-[acp]. Hexadecanoyl-[acp] + NAD+ <=> trans-Hexadec-2-enoyl-[acp] + NADH + H+ (R04969, EC 1.3.1.9). Catalysed by enoyl-[acyl-carrier protein] reductase II: CLJ_B3931.

Cobalamin biosynthesis, anaerobic, uroporphyrinogen III => sirohydrochlorin => cobyrinate a,c-diamide (module M00924, complete in this genome)
(1) Uroporphyrinogen III <=> Precorrin 2. 2 S-Adenosyl-L-methionine + Uroporphyrinogen III <=> 2 S-Adenosyl-L-homocysteine + Precorrin 2 (R03194, EC 2.1.1.107). Catalysed by uroporphyrinogen III methyltransferase / synthase: cobA_hemD (CLJ_B0972).
(2) Precorrin 2 <=> Sirohydrochlorin. Precorrin 2 + NAD+ <=> Sirohydrochlorin + NADH + H+ (R03947, EC 1.3.1.76). Catalysed by precorrin-2 dehydrogenase: CLJ_B0970.
(3) Sirohydrochlorin <=> Cobalt-sirohydrochlorin. Sirohydrochlorin + Cobalt ion <=> Cobalt-sirohydrochlorin + 2 H+ (R05807, EC 4.99.1.3). Catalysed by sirohydrochlorin cobaltochelatase: cbiK (CLJ_B1003).
(4) Cobalt-sirohydrochlorin <=> Cobalt-factor III. Cobalt-sirohydrochlorin + S-Adenosyl-L-methionine <=> Cobalt-factor III + S-Adenosyl-L-homocysteine (R05808, EC 2.1.1.151). Catalysed by precorrin-2/cobalt-factor-2 C20-methyltransferase: cobI (CLJ_B0996).
(5) Cobalt-factor III <=> Cobalt-precorrin 4. S-Adenosyl-L-methionine + Cobalt-factor III + Reduced acceptor <=> S-Adenosyl-L-homocysteine + Cobalt-precorrin 4 + Acceptor (R11580, EC 2.1.1.272). Catalysed by precorrin-3B C17-methyltransferase / cobalt-factor III methyltransferase: cobJ (CLJ_B0999).
(6) Cobalt-precorrin 4 <=> Cobalt-precorrin 5A. Cobalt-precorrin 4 + S-Adenosyl-L-methionine <=> Cobalt-precorrin 5A + S-Adenosyl-L-homocysteine (R05810, EC 2.1.1.271). Catalysed by precorrin-4/cobalt-precorrin-4 C11-methyltransferase: cobM (CLJ_B0997).
(7) Cobalt-precorrin 5A <=> Cobalt-precorrin 5B. Cobalt-precorrin 5A + H2O <=> Cobalt-precorrin 5B + Acetaldehyde (R07772, EC 3.7.1.12). Catalysed by cobalt-precorrin 5A hydrolase: CLJ_B0998.
(8) Cobalt-precorrin 5B <=> Cobalt-precorrin 6. Cobalt-precorrin 5B + S-Adenosyl-L-methionine <=> Cobalt-precorrin 6 + S-Adenosyl-L-homocysteine (R07773, EC 2.1.1.195). Catalysed by cobalt-precorrin-5B (C1)-methyltransferase: cbiD (CLJ_B0986).
(9) Cobalt-precorrin 6 <=> Cobalt-dihydro-precorrin 6. Cobalt-precorrin 6 + NADH + H+ <=> Cobalt-dihydro-precorrin 6 + NAD+ (R05812, EC 1.3.1.106). Catalysed by precorrin-6A/cobalt-precorrin-6A reductase: cobK (CLJ_B1000).
(10) Cobalt-dihydro-precorrin 6 <=> Cobalt-precorrin 7. Cobalt-dihydro-precorrin 6 + S-Adenosyl-L-methionine <=> Cobalt-precorrin 7 + S-Adenosyl-L-homocysteine + CO2 (R07774, EC 2.1.1.196). Catalysed by cobalt-precorrin-6B (C15)-methyltransferase: cbiT (CLJ_B0989).
(11) Cobalt-precorrin 7 <=> Cobalt-precorrin 8. Cobalt-precorrin 7 + S-Adenosyl-L-methionine <=> Cobalt-precorrin 8 + S-Adenosyl-L-homocysteine (R07775, EC 2.1.1.289). Catalysed by cobalt-precorrin-7 (C5)-methyltransferase: cbiE (CLJ_B0987).
(12) Cobalt-precorrin 8 <=> Cobyrinate (R05814, EC 5.4.99.60). Catalysed by precorrin-8X/cobalt-precorrin-8 methylmutase: cobH (CLJ_B0977).
(13) Cobyrinate <=> Cob(II)yrinate a,c diamide. Cobyrinate + 2 L-Glutamine + 2 ATP + 2 H2O <=> Cob(II)yrinate a,c diamide + 2 L-Glutamate + 2 ADP + 2 Orthophosphate (R05815, EC 6.3.5.11). Catalysed by cobyrinic acid a,c-diamide synthase: cobB (CLJ_B0975).

Glycolysis (Embden-Meyerhof pathway), glucose => pyruvate (module M00001, complete in this genome)
(1) alpha-D-Glucose <=> alpha-D-Glucose 6-phosphate. ATP + alpha-D-Glucose <=> ADP + alpha-D-Glucose 6-phosphate (R01786, EC 2.7.1.2). Catalysed by glucokinase: CLJ_B1711.
(2) alpha-D-Glucose 6-phosphate <=> D-Fructose 6-phosphate (R13199, EC 5.3.1.9). Catalysed by glucose-6-phosphate isomerase: pgi (CLJ_B3559).
(3) D-Fructose 6-phosphate <=> D-Fructose 1,6-bisphosphate. ATP + D-Fructose 6-phosphate <=> ADP + D-Fructose 1,6-bisphosphate (R00756, EC 2.7.1.11). Catalysed by 6-phosphofructokinase 1: pfkA (CLJ_B3676).
(4) D-Fructose 1,6-bisphosphate <=> Glycerone phosphate + D-Glyceraldehyde 3-phosphate (R01068, EC 4.1.2.13). Catalysed by fructose-bisphosphate aldolase, class II: fba (CLJ_B0240).
(5) Glycerone phosphate <=> D-Glyceraldehyde 3-phosphate. D-Glyceraldehyde 3-phosphate <=> Glycerone phosphate (R01015, EC 5.3.1.1). Catalysed by triosephosphate isomerase (TIM): tpiA (CLJ_B0276).
(6) D-Glyceraldehyde 3-phosphate <=> 3-Phospho-D-glyceroyl phosphate. D-Glyceraldehyde 3-phosphate + Orthophosphate + NAD+ <=> 3-Phospho-D-glyceroyl phosphate + NADH + H+ (R01061, EC 1.2.1.12, 1.2.1.59). Catalysed by glyceraldehyde 3-phosphate dehydrogenase (phosphorylating): gap_1 (CLJ_B0274); glyceraldehyde-3-phosphate dehydrogenase (NAD(P)+) (phosphorylating): gap_2 (CLJ_B1144). Alternatively: D-Glyceraldehyde 3-phosphate + Orthophosphate + NADP+ <=> 3-Phospho-D-glyceroyl phosphate + NADPH + H+ (R01063, EC 1.2.1.59). Catalysed by glyceraldehyde-3-phosphate dehydrogenase (NAD(P)+) (phosphorylating): gap_2.
(7) 3-Phospho-D-glyceroyl phosphate <=> 3-Phospho-D-glycerate. ATP + 3-Phospho-D-glycerate <=> ADP + 3-Phospho-D-glyceroyl phosphate (R01512, EC 2.7.2.3). Catalysed by phosphoglycerate kinase: pgk (CLJ_B0275).
(8) 3-Phospho-D-glycerate <=> 2-Phospho-D-glycerate. 2-Phospho-D-glycerate <=> 3-Phospho-D-glycerate (R01518, EC 5.4.2.12). Catalysed by 2,3-bisphosphoglycerate-independent phosphoglycerate mutase: gpmI (CLJ_B0277).
(9) 2-Phospho-D-glycerate <=> Phosphoenolpyruvate. 2-Phospho-D-glycerate <=> Phosphoenolpyruvate + H2O (R00658, EC 4.2.1.11). Catalysed by enolase 1/2/3: eno (CLJ_B0278).
(10) Phosphoenolpyruvate <=> Pyruvate. ATP + Pyruvate <=> ADP + Phosphoenolpyruvate (R00200, EC 2.7.1.40). Catalysed by pyruvate kinase: pykA (CLJ_B3675).

UDP-MurNAc biosynthesis, Fru-6P => UDP-MurNAc (module M00995, complete in this genome)
(1) D-Fructose 6-phosphate <=> D-Glucosamine 6-phosphate. L-Glutamine + D-Fructose 6-phosphate <=> L-Glutamate + D-Glucosamine 6-phosphate (R00768, EC 2.6.1.16). Catalysed by glutamine---fructose-6-phosphate transaminase (isomerizing): glmS (CLJ_B3716).
(2) D-Glucosamine 6-phosphate <=> alpha-D-Glucosamine 1-phosphate. alpha-D-Glucosamine 1-phosphate <=> D-Glucosamine 6-phosphate (R02060, EC 5.4.2.10). Catalysed by phosphoglucosamine mutase: glmM (CLJ_B3727).
(3) alpha-D-Glucosamine 1-phosphate <=> N-Acetyl-alpha-D-glucosamine 1-phosphate. Acetyl-CoA + alpha-D-Glucosamine 1-phosphate <=> CoA + N-Acetyl-alpha-D-glucosamine 1-phosphate (R05332, EC 2.3.1.157). Catalysed by bifunctional UDP-N-acetylglucosamine pyrophosphorylase / glucosamine-1-phosphate N-acetyltransferase: glmU (CLJ_B3875).
(4) N-Acetyl-alpha-D-glucosamine 1-phosphate <=> UDP-N-acetyl-alpha-D-glucosamine. UTP + N-Acetyl-alpha-D-glucosamine 1-phosphate <=> Diphosphate + UDP-N-acetyl-alpha-D-glucosamine (R00416, EC 2.7.7.23). Catalysed by bifunctional UDP-N-acetylglucosamine pyrophosphorylase / glucosamine-1-phosphate N-acetyltransferase: glmU.
(5) UDP-N-acetyl-alpha-D-glucosamine <=> UDP-N-acetyl-3-(1-carboxyvinyl)-D-glucosamine. Phosphoenolpyruvate + UDP-N-acetyl-alpha-D-glucosamine <=> UDP-N-acetyl-3-(1-carboxyvinyl)-D-glucosamine + Orthophosphate (R00660, EC 2.5.1.7). Catalysed by UDP-N-acetylglucosamine 1-carboxyvinyltransferase: murA_1 (CLJ_B0198), murA_2 (CLJ_B3896).
(6) UDP-N-acetyl-3-(1-carboxyvinyl)-D-glucosamine <=> UDP-N-acetylmuramate. UDP-N-acetylmuramate + NAD+ <=> UDP-N-acetyl-3-(1-carboxyvinyl)-D-glucosamine + NADH + H+ (R03191, EC 1.3.1.98). Catalysed by UDP-N-acetylmuramate dehydrogenase: murB (CLJ_B3681). Alternatively: UDP-N-acetylmuramate + NADP+ <=> UDP-N-acetyl-3-(1-carboxyvinyl)-D-glucosamine + NADPH + H+ (R03192, EC 1.3.1.98). Catalysed by UDP-N-acetylmuramate dehydrogenase: murB.

Threonine biosynthesis, aspartate => homoserine => threonine (module M00018, complete in this genome)
(1) L-Aspartate <=> 4-Phospho-L-aspartate. ATP + L-Aspartate <=> ADP + 4-Phospho-L-aspartate (R00480, EC 2.7.2.4). Catalysed by aspartate kinase: CLJ_B1749, dapG (CLJ_B2634), lysC (CLJ_B3619).
(2) 4-Phospho-L-aspartate <=> L-Aspartate 4-semialdehyde. L-Aspartate 4-semialdehyde + Orthophosphate + NADP+ <=> 4-Phospho-L-aspartate + NADPH + H+ (R02291, EC 1.2.1.11). Catalysed by aspartate-semialdehyde dehydrogenase: asd (CLJ_B3423).
(3) L-Aspartate 4-semialdehyde <=> L-Homoserine. L-Homoserine + NAD+ <=> L-Aspartate 4-semialdehyde + NADH + H+ (R01773, EC 1.1.1.3). Catalysed by homoserine dehydrogenase: hom_1 (CLJ_B1750), hom_2 (CLJ_B2061). Alternatively: L-Homoserine + NADP+ <=> L-Aspartate 4-semialdehyde + NADPH + H+ (R01775, EC 1.1.1.3). Catalysed by homoserine dehydrogenase: hom_1, hom_2.
(4) L-Homoserine <=> O-Phospho-L-homoserine. ATP + L-Homoserine <=> ADP + O-Phospho-L-homoserine (R01771, EC 2.7.1.39). Catalysed by homoserine kinase: thrB (CLJ_B1748).
(5) O-Phospho-L-homoserine <=> L-Threonine. O-Phospho-L-homoserine + H2O <=> L-Threonine + Orthophosphate (R01466, EC 4.2.3.1). Catalysed by threonine synthase: thrC (CLJ_B1747).

Adenine ribonucleotide degradation, AMP => Urate (module M00958, complete in this genome)
(1) AMP <=> IMP. Reaction R00181. No gene is listed for this step.
(2) IMP <=> Inosine. IMP + H2O <=> Inosine + Orthophosphate (R01126, EC 3.1.3.5). Catalysed by 5'/3'-nucleotidase: surE (CLJ_B0281).
(3) From the substrate of step 1: AMP <=> Adenosine. AMP + H2O <=> Adenosine + Orthophosphate (R00183, EC 3.1.3.5). Catalysed by 5'/3'-nucleotidase: surE.
(4) Adenosine <=> Inosine. Adenosine + H2O <=> Inosine + Ammonia (R01560, EC 3.5.4.4). Catalysed by adenosine deaminase: add (CLJ_B1035); purine-nucleoside/S-methyl-5'-thioadenosine phosphorylase / adenosine deaminase: CLJ_B2759.
(5) Inosine <=> Hypoxanthine. Inosine + Orthophosphate <=> Hypoxanthine + alpha-D-Ribose 1-phosphate (R01863, EC 2.4.2.1). Catalysed by purine-nucleoside phosphorylase: punA (CLJ_B2037); purine-nucleoside/S-methyl-5'-thioadenosine phosphorylase / adenosine deaminase: CLJ_B2759; purine/pyrimidine-nucleoside phosphorylase: CLJ_B3453.
(6) Hypoxanthine <=> Xanthine. Hypoxanthine + NAD+ + H2O <=> Xanthine + NADH + H+ (R01768, EC 1.17.1.4). Catalysed by xanthine dehydrogenase molybdenum-binding subunit: CLJ_B1333; xanthine dehydrogenase FAD-binding subunit: CLJ_B1334; xanthine dehydrogenase iron-sulfur-binding subunit: CLJ_B1335.
(7) Xanthine <=> Urate. Xanthine + NAD+ + H2O <=> Urate + NADH + H+ (R02103, EC 1.17.1.4). Catalysed by xanthine dehydrogenase molybdenum-binding subunit: CLJ_B1333; xanthine dehydrogenase FAD-binding subunit: CLJ_B1334; xanthine dehydrogenase iron-sulfur-binding subunit: CLJ_B1335.

Citrate cycle, first carbon oxidation, oxaloacetate => 2-oxoglutarate (module M00010, complete in this genome)
(1) Oxaloacetate + Acetyl-CoA <=> Citrate. Citrate + CoA <=> Acetyl-CoA + H2O + Oxaloacetate (R00351, EC 2.3.3.3). Catalysed by citrate (Re)-synthase: CLJ_B0485.
(2) Citrate <=> Isocitrate. Citrate <=> cis-Aconitate + H2O (R01325, EC 4.2.1.3). Catalysed by aconitate hydratase: CLJ_B0486. Then: Isocitrate <=> cis-Aconitate + H2O (R01900, EC 4.2.1.3). Catalysed by aconitate hydratase: CLJ_B0486. Alternatively: Citrate <=> Isocitrate (R01324, EC 4.2.1.3). Catalysed by aconitate hydratase: CLJ_B0486.
(3) Isocitrate <=> 2-Oxoglutarate. Isocitrate + NAD+ <=> 2-Oxoglutarate + CO2 + NADH + H+ (R00709, EC 1.1.1.41). Catalysed by isocitrate dehydrogenase (NAD+): CLJ_B0487.

NAD biosynthesis, aspartate => quinolinate => NAD (module M00115, complete in this genome)
(1) L-Aspartate <=> Iminoaspartate. L-Aspartate + Oxygen <=> Iminoaspartate + Hydrogen peroxide (R00481, EC 1.4.3.16). Catalysed by L-aspartate oxidase: CLJ_B1550.
(2) Iminoaspartate <=> Quinolinate. Quinolinate + 2 H2O + Orthophosphate <=> Iminoaspartate + Glycerone phosphate (R04292, EC 2.5.1.72). Catalysed by quinolinate synthase: nadA (CLJ_B1551).
(3) Quinolinate <=> Nicotinate D-ribonucleotide. Nicotinate D-ribonucleotide + Diphosphate + CO2 <=> Quinolinate + 5-Phospho-alpha-D-ribose 1-diphosphate (R03348, EC 2.4.2.19). Catalysed by nicotinate-nucleotide pyrophosphorylase (carboxylating): nadC (CLJ_B1549).
(4) Nicotinate D-ribonucleotide <=> Deamino-NAD+. ATP + Nicotinate D-ribonucleotide <=> Diphosphate + Deamino-NAD+ (R03005, EC 2.7.7.18). Catalysed by nicotinate-nucleotide adenylyltransferase: nadD (CLJ_B3241).
(5) Deamino-NAD+ <=> NAD+. ATP + Deamino-NAD+ + L-Glutamine + H2O <=> AMP + Diphosphate + NAD+ + L-Glutamate (R00257, EC 6.3.5.1). Catalysed by NAD+ synthase (glutamine-hydrolysing): nadE (CLJ_B0614).

Pantothenate biosynthesis, valine/L-aspartate => pantothenate (module M00119, complete in this genome)
(1) L-Valine <=> 3-Methyl-2-oxobutanoic acid. L-Valine + 2-Oxoglutarate <=> 3-Methyl-2-oxobutanoic acid + L-Glutamate (R01214, EC 2.6.1.42). Catalysed by branched-chain amino acid aminotransferase: ilvE (CLJ_B0953), CLJ_B2983.
(2) 3-Methyl-2-oxobutanoic acid <=> 2-Dehydropantoate. 5,10-Methylenetetrahydrofolate + 3-Methyl-2-oxobutanoic acid + H2O <=> Tetrahydrofolate + 2-Dehydropantoate (R01226, EC 2.1.2.11). Catalysed by 3-methyl-2-oxobutanoate hydroxymethyltransferase: panB (CLJ_B0494).
(3) 2-Dehydropantoate <=> (R)-Pantoate. (R)-Pantoate + NADP+ <=> 2-Dehydropantoate + NADPH + H+ (R02472, EC 1.1.1.169). Catalysed by 2-dehydropantoate 2-reductase: panE (CLJ_B1211).
(4) New starting compound: L-Aspartate <=> beta-Alanine. L-Aspartate <=> beta-Alanine + CO2 (R00489, EC 4.1.1.11, 4.1.1.15). Catalysed by aspartate 1-decarboxylase: panD (CLJ_B0492); glutamate decarboxylase: CLJ_B2119.
(5) (R)-Pantoate + beta-Alanine <=> Pantothenate. ATP + (R)-Pantoate + beta-Alanine <=> AMP + Diphosphate + Pantothenate (R02473, EC 6.3.2.1). Catalysed by pantoate--beta-alanine ligase: panC (CLJ_B0493).

Pentose phosphate pathway, non-oxidative phase, fructose-6P => ribose-5P (module M00007, complete in this genome)
(1) D-Fructose 6-phosphate + D-Glyceraldehyde 3-phosphate <=> D-Erythrose 4-phosphate + D-Xylulose 5-phosphate (R01067, EC 2.2.1.1). Catalysed by transketolase: CLJ_B3697, CLJ_B3698.
(2) D-Erythrose 4-phosphate + D-Fructose 6-phosphate <=> Sedoheptulose 7-phosphate + D-Glyceraldehyde 3-phosphate. Sedoheptulose 7-phosphate + D-Glyceraldehyde 3-phosphate <=> D-Erythrose 4-phosphate + D-Fructose 6-phosphate (R08575, EC 2.2.1.2). Catalysed by transaldolase: CLJ_B1340, CLJ_B2361.
(3) Sedoheptulose 7-phosphate + D-Glyceraldehyde 3-phosphate <=> D-Ribose 5-phosphate + D-Xylulose 5-phosphate (R01641, EC 2.2.1.1). Catalysed by transketolase: CLJ_B3697, CLJ_B3698.
(4) D-Xylulose 5-phosphate <=> D-Ribulose 5-phosphate. D-Ribulose 5-phosphate <=> D-Xylulose 5-phosphate (R01529, EC 5.1.3.1). Catalysed by ribulose-phosphate 3-epimerase: rpe (CLJ_B2732).
(5) D-Ribulose 5-phosphate <=> D-Ribose 5-phosphate. D-Ribose 5-phosphate <=> D-Ribulose 5-phosphate (R01056, EC 5.3.1.6). Catalysed by ribose 5-phosphate isomerase B: rpiB (CLJ_B0182).

Coenzyme A biosynthesis, pantothenate => CoA (module M00120, complete in this genome)
(1) Pantothenate <=> D-4'-Phosphopantothenate. ATP + Pantothenate <=> ADP + D-4'-Phosphopantothenate (R03018, EC 2.7.1.33). Catalysed by type III pantothenate kinase: coaX (CLJ_B3846).
(2) D-4'-Phosphopantothenate <=> (R)-4'-Phosphopantothenoyl-L-cysteine. CTP + D-4'-Phosphopantothenate + L-Cysteine <=> CMP + Diphosphate + (R)-4'-Phosphopantothenoyl-L-cysteine (R04231, EC 6.3.2.5). Catalysed by phosphopantothenoylcysteine decarboxylase / phosphopantothenate---cysteine ligase: coaBC (CLJ_B2742).
(3) (R)-4'-Phosphopantothenoyl-L-cysteine <=> Pantetheine 4'-phosphate. (R)-4'-Phosphopantothenoyl-L-cysteine <=> Pantetheine 4'-phosphate + CO2 (R03269, EC 4.1.1.36). Catalysed by phosphopantothenoylcysteine decarboxylase / phosphopantothenate---cysteine ligase: coaBC.
(4) Pantetheine 4'-phosphate <=> Dephospho-CoA. ATP + Pantetheine 4'-phosphate <=> Diphosphate + Dephospho-CoA (R03035, EC 2.7.7.3). Catalysed by pantetheine-phosphate adenylyltransferase: coaD (CLJ_B2723).
(5) Dephospho-CoA <=> CoA. ATP + Dephospho-CoA <=> ADP + CoA (R00130, EC 2.7.1.24). Catalysed by dephospho-CoA kinase: coaE (CLJ_B3272).

C1-unit interconversion, prokaryotes (module M00140, complete in this genome)
(1) Tetrahydrofolate <=> 5,10-Methylenetetrahydrofolate. 5,10-Methylenetetrahydrofolate + Glycine + H2O <=> Tetrahydrofolate + L-Serine (R00945, EC 2.1.2.1). Catalysed by glycine hydroxymethyltransferase: glyA (CLJ_B2825).
(2) 5,10-Methylenetetrahydrofolate <=> 5,10-Methenyltetrahydrofolate. 5,10-Methylenetetrahydrofolate + NADP+ <=> 5,10-Methenyltetrahydrofolate + NADPH (R01220, EC 1.5.1.5). Catalysed by methylenetetrahydrofolate dehydrogenase (NADP+) / methenyltetrahydrofolate cyclohydrolase: folD (CLJ_B1213).
(3) 5,10-Methenyltetrahydrofolate <=> 10-Formyltetrahydrofolate. 5,10-Methenyltetrahydrofolate + H2O <=> 10-Formyltetrahydrofolate + H+ (R01655, EC 3.5.4.9). Catalysed by methylenetetrahydrofolate dehydrogenase (NADP+) / methenyltetrahydrofolate cyclohydrolase: folD; methenyltetrahydrofolate cyclohydrolase: CLJ_B1212.
(4) 10-Formyltetrahydrofolate <=> Tetrahydrofolate. Tetrahydrofolate + Formate + ATP <=> ADP + Orthophosphate + 10-Formyltetrahydrofolate (R00943, EC 6.3.4.3). Catalysed by formate--tetrahydrofolate ligase: fhs (CLJ_B3847).

Glycine cleavage system (module M00621, complete in this genome)
(1) Glycine + Lipoylprotein <=> [Protein]-S8-aminomethyldihydrolipoyllysine + CO2 (R03425, EC 1.4.4.2). Catalysed by glycine cleavage system P protein (glycine dehydrogenase) subunit 1: gcvPA (CLJ_B0770); glycine cleavage system P protein (glycine dehydrogenase) subunit 2: gcvPB (CLJ_B0771).
(2) [Protein]-S8-aminomethyldihydrolipoyllysine + Tetrahydrofolate <=> Dihydrolipoylprotein + 5,10-Methylenetetrahydrofolate + Ammonia (R04125, EC 2.1.2.10). Catalysed by glycine cleavage system T protein (aminomethyltransferase): gcvT (CLJ_B0768).
(3) Dihydrolipoylprotein <=> Lipoylprotein. Dihydrolipoylprotein + NAD+ <=> Lipoylprotein + NADH + H+ (R03815, EC 1.8.1.4). Catalysed by dihydrolipoyl dehydrogenase: CLJ_B0772, acoL (CLJ_B1743).
(4) From the substrate of step 2: Glycine + Tetrahydrofolate <=> Ammonia + 5,10-Methylenetetrahydrofolate. Glycine + Tetrahydrofolate + NAD+ <=> 5,10-Methylenetetrahydrofolate + Ammonia + CO2 + NADH + H+ (R01221, EC 1.4.1.27). Catalysed by glycine cleavage system P protein (glycine dehydrogenase) subunit 1: gcvPA; glycine cleavage system P protein (glycine dehydrogenase) subunit 2: gcvPB; dihydrolipoyl dehydrogenase: CLJ_B0772, acoL; glycine cleavage system T protein (aminomethyltransferase): gcvT; glycine cleavage system H protein: gcvH (CLJ_B0769).

Fatty acid biosynthesis, initiation (module M00082, complete in this genome)
(1) Acetyl-CoA <=> Malonyl-CoA. ATP + Acetyl-CoA + HCO3- <=> ADP + Orthophosphate + Malonyl-CoA (R00742, EC 6.4.1.2). Catalysed by acetyl-CoA carboxylase, biotin carboxylase subunit: accC (CLJ_B3925); acetyl-CoA carboxylase carboxyl transferase subunit alpha: accA (CLJ_B3923); acetyl-CoA carboxylase carboxyl transferase subunit beta: accD (CLJ_B3924); acetyl-CoA carboxylase biotin carboxyl carrier protein: accB (CLJ_B3927).
(2) Malonyl-CoA <=> Malonyl-[acyl-carrier protein]. Malonyl-CoA + Acyl-carrier protein <=> CoA + Malonyl-[acyl-carrier protein] (R01626, EC 2.3.1.39). Catalysed by [acyl-carrier-protein] S-malonyltransferase: fabD (CLJ_B3930).
(3) From the substrate of step 1: Acetyl-CoA <=> Acetyl-[acyl-carrier protein]. Reaction R01624. No gene is listed for this step.
(4) Acetyl-[acyl-carrier protein] + Malonyl-[acyl-carrier protein] <=> Acetoacetyl-[acp]. Reaction R04355 (fabF), as in step 1 of module M00083.
- Alternative to steps 3-4: Acetyl-CoA + Malonyl-[acyl-carrier protein] <=> Acetoacetyl-[acp]. Acetyl-CoA + Malonyl-[acyl-carrier protein] <=> Acetoacetyl-[acp] + CoA + CO2 (R10707, EC 2.3.1.180). Catalysed by 3-oxoacyl-[acyl-carrier-protein] synthase III: CLJ_B0783, fabH (CLJ_B3933).

Pyruvate oxidation, pyruvate => acetyl-CoA (module M00307, complete in this genome)
(1) Pyruvate + Thiamin diphosphate => 2-(alpha-Hydroxyethyl)thiamine diphosphate. Reaction R00014. No gene is listed for this step.
(2) 2-(alpha-Hydroxyethyl)thiamine diphosphate + Enzyme N6-(lipoyl)lysine => [Dihydrolipoyllysine-residue acetyltransferase] S-acetyldihydrolipoyllysine + Thiamin diphosphate. Reaction R03270. No gene is listed for this step.
(3) [Dihydrolipoyllysine-residue acetyltransferase] S-acetyldihydrolipoyllysine => Acetyl-CoA + Enzyme N6-(dihydrolipoyl)lysine. Acetyl-CoA + Enzyme N6-(dihydrolipoyl)lysine <=> CoA + [Dihydrolipoyllysine-residue acetyltransferase] S-acetyldihydrolipoyllysine (R02569, EC 2.3.1.12). Catalysed by pyruvate dehydrogenase E2 component (dihydrolipoyllysine-residue acetyltransferase): acoC (CLJ_B1742).
- Alternative to steps 1-3: Pyruvate <=> Acetyl-CoA. Pyruvate + CoA + NAD+ <=> Acetyl-CoA + CO2 + NADH + H+ (R00209, EC 1.2.1.104). Catalysed by dihydrolipoyl dehydrogenase: CLJ_B0772, acoL; pyruvate dehydrogenase E2 component (dihydrolipoyllysine-residue acetyltransferase): acoC. Alternatively: 2 Reduced ferredoxin + Acetyl-CoA + CO2 + 2 H+ <=> 2 Oxidized ferredoxin + Pyruvate + CoA (R01196, EC 1.2.7.1, 1.2.7.11). Catalysed by 2-oxoglutarate/2-oxoacid ferredoxin oxidoreductase subunit alpha: CLJ_B3730; 2-oxoglutarate/2-oxoacid ferredoxin oxidoreductase subunit beta: CLJ_B3729; pyruvate-ferredoxin/flavodoxin oxidoreductase: CLJ_B1234, CLJ_B2987. Alternatively: Pyruvate + CoA + Oxidized flavodoxin <=> Acetyl-CoA + CO2 + Reduced flavodoxin (R10866, EC 1.2.8.1). Catalysed by pyruvate-ferredoxin/flavodoxin oxidoreductase: CLJ_B1234, CLJ_B2987.
(4) Enzyme N6-(dihydrolipoyl)lysine <=> Enzyme N6-(lipoyl)lysine. Enzyme N6-(dihydrolipoyl)lysine + NAD+ <=> Enzyme N6-(lipoyl)lysine + NADH + H+ (R07618, EC 1.8.1.4). Catalysed by dihydrolipoyl dehydrogenase: CLJ_B0772, acoL.

Guanine ribonucleotide degradation, GMP => Urate (module M00959, complete in this genome)
(1) GMP <=> Guanosine. GMP + H2O <=> Guanosine + Orthophosphate (R01227, EC 3.1.3.5). Catalysed by 5'/3'-nucleotidase: surE.
(2) Guanosine <=> Guanine. Guanosine + Orthophosphate <=> Guanine + alpha-D-Ribose 1-phosphate (R02147, EC 2.4.2.1). Catalysed by purine-nucleoside phosphorylase: punA; purine-nucleoside/S-methyl-5'-thioadenosine phosphorylase / adenosine deaminase: CLJ_B2759; purine/pyrimidine-nucleoside phosphorylase: CLJ_B3453.
(3) Guanine <=> Xanthine. Guanine + H2O <=> Xanthine + Ammonia (R01676, EC 3.5.4.3). Catalysed by guanine deaminase: guaD (CLJ_B1336).
(4) Xanthine <=> Urate. Reaction R02103 (CLJ_B1333, CLJ_B1334, CLJ_B1335), as in step 7 of module M00958.

Thiamine salvage pathway, HMP/HET => TMP (module M00899, complete in this genome)
(1) 5-(2-Hydroxyethyl)-4-methylthiazole <=> 4-Methyl-5-(2-phosphooxyethyl)thiazole. ATP + 5-(2-Hydroxyethyl)-4-methylthiazole <=> ADP + 4-Methyl-5-(2-phosphooxyethyl)thiazole (R04448, EC 2.7.1.50). Catalysed by hydroxyethylthiazole kinase: thiM_1 (CLJ_B0522), CLJ_B2463.
(2) New starting compound: 4-Amino-5-hydroxymethyl-2-methylpyrimidine <=> 4-Amino-2-methyl-5-(phosphooxymethyl)pyrimidine. ATP + 4-Amino-5-hydroxymethyl-2-methylpyrimidine <=> ADP + 4-Amino-2-methyl-5-(phosphooxymethyl)pyrimidine (R03471, EC 2.7.1.49). Catalysed by hydroxymethylpyrimidine/phosphomethylpyrimidine kinase: thiD_1 (CLJ_B0523), thiD_2 (CLJ_B0820).
(3) 4-Amino-2-methyl-5-(phosphooxymethyl)pyrimidine <=> 4-Amino-5-hydroxymethyl-2-methylpyrimidine diphosphate. ATP + 4-Amino-2-methyl-5-(phosphooxymethyl)pyrimidine <=> ADP + 4-Amino-5-hydroxymethyl-2-methylpyrimidine diphosphate (R04509, EC 2.7.4.7). Catalysed by hydroxymethylpyrimidine/phosphomethylpyrimidine kinase: thiD_1, thiD_2.
(4) 4-Amino-5-hydroxymethyl-2-methylpyrimidine diphosphate + 4-Methyl-5-(2-phosphooxyethyl)thiazole <=> Thiamin monophosphate. 4-Amino-5-hydroxymethyl-2-methylpyrimidine diphosphate + 4-Methyl-5-(2-phosphooxyethyl)thiazole <=> Diphosphate + Thiamin monophosphate (R03223, EC 2.5.1.3). Catalysed by thiamine-phosphate pyrophosphorylase: thiE (CLJ_B0521).

UDP-Glc biosynthesis, Glc => UDP-Glc (module M00549, complete in this genome)
(1) alpha-D-Glucose <=> alpha-D-Glucose 6-phosphate. Reaction R01786 (CLJ_B1711), as in step 1 of module M00001.
(2) alpha-D-Glucose 6-phosphate <=> D-Glucose 1-phosphate. D-Glucose 1-phosphate <=> alpha-D-Glucose 6-phosphate (R00959, EC 5.4.2.2). Catalysed by phosphoglucomutase: CLJ_B3381, CLJ_B3958.
(3) D-Glucose 1-phosphate <=> UDP-glucose. UTP + D-Glucose 1-phosphate <=> Diphosphate + UDP-glucose (R00289, EC 2.7.7.9). Catalysed by UTP--glucose-1-phosphate uridylyltransferase: galU (CLJ_B3379).

Phosphatidylethanolamine (PE) biosynthesis, PA => PS => PE (module M00093, complete in this genome)
(1) Phosphatidate <=> CDP-diacylglycerol. CTP + Phosphatidate <=> Diphosphate + CDP-diacylglycerol (R01799, EC 2.7.7.41). Catalysed by phosphatidate cytidylyltransferase: cdsA (CLJ_B2654).
(2) CDP-diacylglycerol <=> Phosphatidylserine. CDP-diacylglycerol + L-Serine <=> CMP + Phosphatidylserine (R01800, EC 2.7.8.8). Catalysed by CDP-diacylglycerol---serine O-phosphatidyltransferase: pssA (CLJ_B0245).
(3) Phosphatidylserine <=> Phosphatidylethanolamine. Phosphatidylserine <=> Phosphatidylethanolamine + CO2 (R02055, EC 4.1.1.65). Catalysed by phosphatidylserine decarboxylase: psd (CLJ_B0027).

Arginine biosynthesis, ornithine => arginine (module M00844, complete in this genome)
(1) Carbamoyl phosphate + L-Ornithine <=> L-Citrulline. Carbamoyl phosphate + L-Ornithine <=> Orthophosphate + L-Citrulline (R01398, EC 2.1.3.3). Catalysed by ornithine carbamoyltransferase: argF (CLJ_B2823).
(2) L-Citrulline + L-Aspartate <=> N-(L-Arginino)succinate. ATP + L-Citrulline + L-Aspartate <=> AMP + Diphosphate + N-(L-Arginino)succinate (R01954, EC 6.3.4.5). Catalysed by argininosuccinate synthase: argG (CLJ_B2901).
(3) N-(L-Arginino)succinate <=> L-Arginine + Fumarate. N-(L-Arginino)succinate <=> Fumarate + L-Arginine (R01086, EC 4.3.2.1). Catalysed by argininosuccinate lyase: argH (CLJ_B2900).

Cysteine biosynthesis, serine => cysteine (module M00021, complete in this genome)
(1) L-Serine <=> O-Acetyl-L-serine. L-Serine + Acetyl-CoA <=> O-Acetyl-L-serine + CoA (R00586, EC 2.3.1.30). Catalysed by serine O-acetyltransferase: cysE (CLJ_B0254).
(2) O-Acetyl-L-serine + Hydrogen sulfide <=> L-Cysteine. O-Acetyl-L-serine + Hydrogen sulfide <=> L-Cysteine + Acetate (R00897, EC 2.5.1.47). Catalysed by cysteine synthase: cysK_1 (CLJ_B0253), CLJ_B0790, cysK_2 (CLJ_B1220).

GABA biosynthesis, eukaryotes, putrescine => GABA (module M00135, complete in this genome)
(1) Putrescine <=> N-Acetylputrescine. Reaction R01156. No gene is listed for this step.
(2) N-Acetylputrescine <=> N4-Acetylaminobutanal. N-Acetylputrescine + H2O + Oxygen <=> N4-Acetylaminobutanal + Ammonia + Hydrogen peroxide (R04025, EC 1.4.3.4). Catalysed by monoamine oxidase: CLJ_B1237.
(3) N4-Acetylaminobutanal <=> 4-Acetamidobutanoate. N4-Acetylaminobutanal + NAD+ + H2O <=> 4-Acetamidobutanoate + NADH + H+ (R05050, EC 1.2.1.3). Catalysed by aldehyde dehydrogenase (NAD+): CLJ_B1148.
(4) 4-Acetamidobutanoate <=> 4-Aminobutanoate. Reaction R01987. No gene is listed for this step.
